Organism: Bos taurus
Category: Metabolite Pathway / Metabolic

Description
A triglyceride (TG, triacylglycerol, TAG, or triacylglyceride) is an ester derived from glycerol and three fatty acids. Triglycerides are the main constituents of body fat in humans and other animals, as well as vegetable fat. They are also present in the blood to enable the bidirectional transference of adipose fat and blood glucose from the liver, and are a major component of human skin oils (Wikipedia). De novo biosynthesis of triglycerides is also known as the phosphatidic acid pathway, and it is mainly associated with the liver and adipose tissue. All membrane-localized enzymes are coloured dark green in the image. First, dihydroxyacetone phosphate (or glycerone phosphate) from glycolysis is used by the cytosolic enzyme glycerol-3-phosphate dehydrogenase [NAD(+)] to synthesize sn-glycerol 3-phosphate. Second, the mitochondrial outer membrane enzyme glycerol-3-phosphate acyltransferase esterifies an acyl-group to the sn-1 position of sn-glycerol 3-phosphate to form 1-acyl-sn-glycerol 3-phosphate (lysophosphatidic acid or LPA). The next three steps are localized to the endoplasmic reticulum membrane. The enzyme 1-acyl-sn-glycerol-3-phosphate acyltransferase converts LPA into phosphatidic acid (1,2-diacyl-sn-glycerol 3-phosphate) by esterifying an acyl-group to the sn-2 position of the glycerol backbone. Next, magnesium-dependent phosphatidate phosphatase catalyzes the conversion of phosphatidic acid into diacylglycerol. Last, the enzyme diacylglycerol O-acyltransferase synthesizes triacylglycerol from diacylglycerol and a fatty acyl-CoA.

Proteins
Glycerol-3-phosphate dehydrogenase [NAD(+)], cytoplasmic (GPD1, Q5EA88); Dihydroxyacetone phosphate acyltransferase (GNPAT, A4IF87); Lipin 1 (LPIN1, E1BPE8); Diacylglycerol O-acyltransferase 1 (DGAT1, Q8MK44); 1-acyl-sn-glycerol-3-phosphate acyltransferase alpha (AGPAT1, Q95JH2)

Metabolites
Adrenoyl-CoA; Coenzyme A; DG(18:3(9Z,12Z,15Z)/22:4(7Z,10Z,13Z,16Z)/0:0); Dihydroxyacetone phosphate; Glycerol 3-phosphate; Hydrogen Ion; LPA(18:3(9Z,12Z,15Z)/0:0); NAD; NADH; PA(18:3(9Z,12Z,15Z)/22:4(7Z,10Z,13Z,16Z)); Phosphate; TG(18:3(9Z,12Z,15Z)/22:4(7Z,10Z,13Z,16Z)/24:0); Tetracosanoyl-CoA; Water; alpha-Linolenoyl-CoA

Reactions
1. NADH + Dihydroxyacetone phosphate + Hydrogen Ion => NAD + Glycerol 3-phosphate; catalyst: Glycerol-3-phosphate dehydrogenase [NAD(+)], cytoplasmic (GPD1)
2. alpha-Linolenoyl-CoA + Glycerol 3-phosphate => Coenzyme A + LPA(18:3(9Z,12Z,15Z)/0:0); catalyst: Dihydroxyacetone phosphate acyltransferase (GNPAT)
3. Transport: LPA(18:3(9Z,12Z,15Z)/0:0) [Mitochondrial Outer Membrane] => LPA(18:3(9Z,12Z,15Z)/0:0) [Endoplasmic Reticulum Membrane]
4. LPA(18:3(9Z,12Z,15Z)/0:0) + Adrenoyl-CoA => Coenzyme A + PA(18:3(9Z,12Z,15Z)/22:4(7Z,10Z,13Z,16Z)); catalyst: 1-acyl-sn-glycerol-3-phosphate acyltransferase alpha (AGPAT1)
5. Water + PA(18:3(9Z,12Z,15Z)/22:4(7Z,10Z,13Z,16Z)) => DG(18:3(9Z,12Z,15Z)/22:4(7Z,10Z,13Z,16Z)/0:0) + Phosphate; catalyst: Lipin 1 (LPIN1)
6. Tetracosanoyl-CoA + DG(18:3(9Z,12Z,15Z)/22:4(7Z,10Z,13Z,16Z)/0:0) => TG(18:3(9Z,12Z,15Z)/22:4(7Z,10Z,13Z,16Z)/24:0) + Coenzyme A; catalyst: Diacylglycerol O-acyltransferase 1 (DGAT1)

Linked pathways
Glycolysis via Dihydroxyacetone phosphate

References
PMID 8944226, PMID 16305752, PMID 11860120, PMID 19393038, PMID 11827942, PMID 12077321

Pathway: De Novo Triacylglycerol Biosynthesis TG(18:3(9Z,12Z,15Z)/22:4(7Z,10Z,13Z,16Z)/24:0) (SMP0075994, PW077010)